One subsystem of Pseudomonas fluorescens PfO-1 (ModelSEED/ProjectNotebooks), a genome-scale metabolic model of Pseudomonas fluorescens: 3 reactions and 5 genes.
The model file names no subsystems; reactions are grouped by the subsystem or pathway that their identifiers have in BiGG, VMH, KEGG or MetaCyc, so a group may be only a fragment of its pathway.

reaction | equation | compartment | EC | gene rule | PMID
3-Oxopropanoate:NAD+ oxidoreductase (decarboxylating, | CoA + NAD + 3-Oxopropanoate ⇌ Acetyl-CoA + NADH + CO2 | cytosol | 1.2.1.18, 1.2.1.27 | peg_377 or peg_368 | -
L-Alanine:3-oxopropanoate aminotransferase | L-Alanine + 3-Oxopropanoate ⇌ beta-Alanine + Pyruvate | cytosol | 2.6.1.18 | peg_5353 or peg_367 | -
(R)-Pantoate:beta-alanine ligase (AMP-forming) | Pantoate + beta-Alanine + ATP → PPi + PAN + AMP | cytosol | 6.3.2.1 | peg_4742 | -

Genes: peg_377, peg_368, peg_5353, peg_367, peg_4742

Subsystem: beta-Alanine metabolism